Tyrosine, Tryptophan, and Phenylalanine Metabolism in Saccharomyces cerevisiae S288C
Subsystem of Results_151015_negative_control_0.25_iMM904_NADcorrected_1127_FTHFLm (tlawrence3/Tasmanian-Devil), a genome-scale metabolic model of Saccharomyces cerevisiae S288C. It holds 14 reactions and 15 genes.
The model file names no subsystems; reactions are grouped by the subsystem or pathway that their identifiers have in BiGG, VMH, KEGG or MetaCyc, so a group may be only a fragment of its pathway.

1. Chorismate synthase (R_CHORS), EC 4.2.3.5
   5 O 1 Carboxyvinyl 3 phosphoshikimate => chorismate + Phosphate  (cytosol)
   Genes: ARO2

2. Chorismate mutase (R_CHORM), EC 5.4.99.5
   chorismate => Prephenate  (cytosol)
   Genes: ARO7

3. Prephenate dehydrogenase (R_PPND), EC 1.3.1.12
   NAD+ + Prephenate => 3 4 Hydroxyphenyl pyruvate + CO2 + Nicotinamide adenine dinucleotide reduced  (cytosol)

4. Prephenate dehydratase (R_PPNDH), EC 4.2.1.51, 4.2.1.91
   H + Prephenate => CO2 + H2O + Phenylpyruvate  (cytosol)
   Genes: PHA2

5. Phenylalanine transaminase (R_PHETA1), EC 2.6.1.1, 2.6.1.5, 2.6.1.57
   2_Oxoglutarate + L_Phenylalanine <=> L_Glutamate + Phenylpyruvate  (cytosol)
   Genes: ARO9 or ARO8

6. 3-deoxy-D-arabino-heptulosonate 7-phosphate synthetase (R_DDPA), EC 2.5.1.54
   D Erythrose 4 phosphate + H2O + Phosphoenolpyruvate => 2 Dehydro 3 deoxy D arabino heptonate 7 phosphate + Phosphate  (cytosol)
   Genes: ARO4 or ARO3

7. 3-dehydroquinate synthase (R_DHQS), EC 4.2.3.4
   2 Dehydro 3 deoxy D arabino heptonate 7 phosphate => 3_Dehydroquinate + Phosphate  (cytosol)
   Genes: ARO1

8. 3-dehydroquinate dehydratase, irreversible (R_DHQTi), EC 4.2.1.10
   3_Dehydroquinate => 3_Dehydroshikimate + H2O  (cytosol)
   Genes: ARO1

9. 2 deoxy D arabino heptulosonate 7 phosphate synthetase  mitochondrial (R_DDPAm), EC 2.5.1.54
   D Erythrose 4 phosphate + H2O + Phosphoenolpyruvate => 2 Dehydro 3 deoxy D arabino heptonate 7 phosphate + Phosphate  (mitochondrion)
   Genes: ARO3

10. Diamine transaminase (R_DIAT), EC 2.3.1.57
   Acetyl_CoA + Spermine => N1_Acetylspermine + Coenzyme_A + H  (cytosol)

11. Indole 3 pyruvate decarboxylase (R_INDPYRD), EC 4.1.1.43, 4.1.1.74
   H + Indolepyruvate <=> CO2 + Indole 3 acetaldehyde  (cytosol)
   Genes: PDC5 or PDC1 or PDC6 or ARO10

12. Shikimate kinase (R_SHKK), EC 2.7.1.71
   ATP + Shikimate => ADP + H + Shikimate 5 phosphate  (cytosol)
   Genes: ARO1

13. L tyrosine N formyltransferase (R_TYRNFT)
   10_Formyltetrahydrofolate + L_Tyrosine => N Formyl L tyrosine + H + 5 6 7 8 Tetrahydrofolate  (cytosol)
   Genes: DIT1

14. N formyltyrosine oxidase (R_NFTYROX)
   2 N Formyl L tyrosine + H + Nicotinamide adenine dinucleotide phosphate reduced => N N bisformyl dityrosine + NADP+  (cytosol)
   Genes: DIT2 and NCP1